Glutathione metabolism in Escherichia coli str K 12 substr DH10B
Subsystem of AGORA2 Escherichia coli str K 12 substr DH10B, a genome-scale metabolic model of Escherichia coli str K 12 substr DH10B, version 2.01. It holds 8 reactions and 12 genes.

- L-3-Cyanoalanine + L-glutamate + H+ <=> gamma-Glutamyl-beta-cyanoalanine + H2O in the cytosol. (5-Glutamyl)-peptide:amino-acid 5-glutamyltransferase (EC 2.3.2.2), encoded by ECDH10B_RS18395.
- L-3-Cyanoalanine + L-glutamate + 2 H+ => gamma-Glutamyl-3-aminopropiononitrile + CO2 + H2O in the cytosol. (5-Glutamyl)-peptide:amino-acid 5-glutamyltransferase (EC 2.3.2.2), encoded by ECDH10B_RS18395.
- L-cysteinylglycine + H2O => L-cysteine + Glycine in the cytosol. Alanyl Aminopeptidase (Cys-Gly) (EC 3.4.11.1, 3.4.11.2, 3.4.11.23, 3.4.13.-, 3.4.13.18), encoded by ECDH10B_RS00745 or ECDH10B_RS22725 or ECDH10B_RS12955 or ECDH10B_RS05140 or ECDH10B_RS01105 or ECDH10B_RS04605 or ECDH10B_RS13675 or ECDH10B_RS04605.
- ATP + L-cysteine + L-glutamate => ADP + gamma-L-Glutamyl-L-cysteine + H+ + phosphate in the cytosol. Gamma-Glutamylcysteine Synthetase (EC 6.3.2.2), encoded by ECDH10B_RS14500.
- ATP + gamma-L-Glutamyl-L-cysteine + Glycine => ADP + Reduced glutathione + H+ + phosphate in the cytosol. Glutathione Synthetase (EC 6.3.2.3), encoded by ECDH10B_RS15840.
- 2 Reduced glutathione + Hydrogen peroxide => Oxidized glutathione + 2 H2O in the cytosol. Glutathione Peroxidase (EC 1.11.1.9), encoded by ECDH10B_RS09450.
- 2 Reduced glutathione + NADP+ <=> Oxidized glutathione + H+ + NADPH in the cytosol. glutathione disulfide reductase (EC 1.8.1.7), encoded by ECDH10B_RS18680.
- L-cysteinylglycine + L-glutamate => Reduced glutathione + H2O in the cytosol. Gamma-glutamyltransferase (EC 2.3.2.2), encoded by ECDH10B_RS18395.

Genes: ECDH10B_RS18395, ECDH10B_RS00745, ECDH10B_RS22725, ECDH10B_RS12955, ECDH10B_RS05140, ECDH10B_RS01105, ECDH10B_RS04605, ECDH10B_RS13675, ECDH10B_RS14500, ECDH10B_RS09450, ECDH10B_RS18680, ECDH10B_RS15840